AC (cumbof/muODE): genome-scale metabolic model of an organism or community that the file does not name
File AC.xml.gz in the GitHub repository cumbof/muODE.
gapseq version: 2.1.0; Sequence DB version: 1.5 (Bacteria, 2026-05-29)

The model has 2049 reactions, 1728 metabolites and 578 genes. Metabolites by compartment: cytosol 1542, extracellular space 173, periplasm 13.

Subsystems (reactions, genes):
- Reactions with no subsystem: 377, 106
- Exchange and demand reactions: 167, 0
- palmitate biosynthesis II (type II fatty acid synthase): 114, 7
- stearate biosynthesis II (bacteria and plants): 114, 7
- oleate beta-oxidation: 112, 11
- PWY-8279: 106, 6
- stearate biosynthesis IV: 100, 6
- fatty acid salvage: 91, 10
- anteiso-branched-chain fatty acid biosynthesis: 83, 9
- odd iso-branched-chain fatty acid biosynthesis: 83, 9
- even iso-branched-chain fatty acid biosynthesis: 83, 9
- mycolate biosynthesis: 82, 7
- heterolactic fermentation: 81, 23
- fatty acid elongation -- saturated: 81, 5
- palmitoleate biosynthesis I (from (5Z)-dodec-5-enoate): 81, 7
- (5Z)-dodecenoate biosynthesis II: 80, 9
- glycolysis III (from glucose): 77, 18
- streptorubin B biosynthesis: 77, 5
- 8-amino-7-oxononanoate biosynthesis I: 75, 5
- gondoate biosynthesis (anaerobic): 75, 5
- oleate biosynthesis IV (anaerobic): 75, 5
- (5Z)-dodecenoate biosynthesis I: 75, 5
- cis-vaccenate biosynthesis: 71, 7
- BIFIDOSHUNT2: 62, 15
- 1,3-propanediol biosynthesis (engineered): 62, 10
- platensimycin biosynthesis: 62, 5
- Bifidobacterium shunt: 61, 15
- fatty acid beta-oxidation I: 60, 3
- benzoyl-CoA biosynthesis: 60, 3
- glycogen degradation I: 58, 7
- 8-amino-7-oxononanoate biosynthesis IV: 58, 3
- octane oxidation: 57, 2
- glycogen degradation II: 57, 5
- pyruvate fermentation to hexanol (engineered): 56, 5
- adipate degradation: 54, 10
- pyrimidine deoxyribonucleotides de novo biosynthesis I: 53, 10
- L-glutamate degradation V (via hydroxyglutarate): 53, 26
- pyruvate fermentation to butanol I: 53, 29
- pyrimidine deoxyribonucleotides de novo biosynthesis III: 51, 9
- pyruvate fermentation to butanol II (engineered): 48, 18
- (R)- and (S)-3-hydroxybutanoate biosynthesis (engineered): 48, 3
- sucrose degradation III (sucrose invertase): 47, 4
- L-tryptophan degradation V (side chain pathway): 47, 11
- MUC-GLYCAN DEG: 47, 3
- pyruvate fermentation to butanoate: 46, 13
- methyl ketone biosynthesis (engineered): 46, 6
- glycolysis I (from glucose 6-phosphate): 44, 18
- ethanol degradation II: 44, 11
- glutaryl-CoA degradation: 44, 11
- adipate biosynthesis: 44, 3
- PWY-8427: 44, 2
- aromatic biogenic amine degradation (bacteria): 42, 4
- glucose and glucose-1-phosphate degradation: 42, 3
- GDP-glucose biosynthesis: 42, 3
- benzoyl-CoA degradation I (aerobic): 42, 3
- phenylacetate degradation I (aerobic): 42, 3
- pyrimidine deoxyribonucleotides biosynthesis from CTP: 41, 11
- cholesterol degradation to androstenedione I (cholesterol oxidase): 41, 2
- cholesterol degradation to androstenedione II (cholesterol dehydrogenase): 41, 2
- glycolysis II (from fructose 6-phosphate): 40, 17
- palmitate biosynthesis I (type I fatty acid synthase): 40, 8
- pyruvate fermentation to isobutanol (engineered): 39, 17
- 2-methylpropene degradation: 39, 2
- methyl tert-butyl ether degradation: 39, 2
- trehalose degradation I (low osmolarity): 39, 2
- 6-gingerol analog biosynthesis (engineered): 39, 5
- pyrimidine deoxyribonucleotides de novo biosynthesis II: 38, 6
- androstenedione degradation: 38, 2
- androstenedione degradation II (anaerobic): 38, 2
- glycolysis IV (plant cytosol): 37, 17
- trehalose degradation IV: 37, 1
- trehalose degradation II (cytosolic): 37, 1
- long chain fatty acid ester synthesis (engineered): 35, 5
- ethylmalonyl-CoA pathway: 33, 5
- PWY-8425: 33, 5
- L-isoleucine degradation I: 33, 12
- long-chain fatty acid activation: 33, 0
- wax esters biosynthesis II: 33, 0
- D-mannose degradation I: 32, 5
- melibiose degradation: 31, 1
- 4-oxopentanoate degradation: 30, 3
- polyhydroxybutanoate biosynthesis: 29, 3
- 3-methylbutanol biosynthesis (engineered): 28, 14
- butanol and isobutanol biosynthesis (engineered): 27, 24
- methylglyoxal degradation III: 27, 18
- L-isoleucine biosynthesis I (from threonine): 24, 11
- gluconeogenesis I: 24, 18
- L-lysine fermentation to acetate and butanoate: 24, 12
- L-valine degradation II: 24, 10
- acetylene degradation: 23, 11
- ethanolamine utilization: 23, 11
- hypotaurine degradation: 23, 2
- limonene degradation IV (anaerobic): 23, 2
- (S)-propane-1,2-diol degradation: 23, 11
- formaldehyde assimilation II (assimilatory RuMP Cycle): 23, 9
- L-isoleucine biosynthesis III: 22, 10
- pyruvate fermentation to ethanol I: 22, 13
- mevalonate pathway II (archaea): 22, 1
- pyruvate fermentation to acetone: 22, 2
- isoprene biosynthesis II (engineered): 22, 1
- mevalonate pathway I: 22, 1
- sitosterol degradation to androstenedione: 22, 1
- L-valine biosynthesis: 21, 9
- adenosine deoxyribonucleotides de novo biosynthesis II: 21, 5
- guanosine deoxyribonucleotides de novo biosynthesis II: 21, 5
- pyruvate fermentation to ethanol III: 21, 9
- acetoacetate degradation (to acetyl CoA): 21, 2
- isopropanol biosynthesis (engineered): 21, 1
- 2-deoxy-D-ribose degradation II: 21, 3
- FOLATE-SYN-GS1: 21, 10
- tRNA charging: 21, 22
- pyruvate fermentation to ethanol II: 20, 14
- pyrimidine deoxyribonucleotide phosphorylation: 20, 3
- ethanol degradation I: 20, 9
- methylaspartate cycle: 20, 4
- reductive TCA cycle I: 20, 3
- guanosine ribonucleotides de novo biosynthesis: 19, 4
- TCA cycle I (prokaryotic): 19, 4
- ethylbenzene degradation (anaerobic): 19, 1
- 4-ethylphenol degradation (anaerobic): 19, 1
- phenylethylamine degradation I: 19, 3
- TYR-DEG-4HPAC: 19, 2
- TCA cycle IV (2-oxoglutarate decarboxylase): 18, 3
- TCA cycle V (2-oxoglutarate synthase): 18, 2
- L-valine degradation I: 18, 14
- L-tryptophan degradation VI (via tryptamine): 18, 2
- L-isoleucine biosynthesis II: 17, 12
- UTP and CTP dephosphorylation I: 17, 6
- pyrimidine deoxyribonucleotides dephosphorylation: 17, 1
- UTP and CTP de novo biosynthesis: 17, 4
- purine deoxyribonucleosides salvage: 17, 2
- guanosine deoxyribonucleotides de novo biosynthesis I: 17, 3
- adenosine deoxyribonucleotides de novo biosynthesis: 17, 3
- L-methionine biosynthesis I: 17, 3
- PWY-8440: 17, 16
- phosphatidylethanolamine biosynthesis I: 17, 1
- ppGpp biosynthesis: 16, 4
- Entner-Doudoroff pathway III (semi-phosphorylative): 16, 10
- 4-aminobutanoate degradation V: 16, 19
- purine ribonucleosides degradation: 16, 4
- L-isoleucine biosynthesis IV: 15, 9
- alpha-tomatine degradation: 15, 2
- tunicamycin biosynthesis: 15, 1
- CMP phosphorylation: 15, 3
- gallate degradation III (anaerobic): 15, 18
- TCA cycle VII (acetate-producers): 15, 4
- L-tyrosine degradation V (Stickland reaction): 15, 11
- starch biosynthesis: 15, 7
- succinate fermentation to butanoate: 15, 18
- adenine and adenosine salvage III: 15, 3
- EXC-STARCH-N27: 14, 5
- PEPTIDOGLYCANSYN-PWY2: 14, 10
- partial TCA cycle (obligate autotrophs): 14, 2
- TCA cycle VI (Helicobacter): 14, 2
- sucrose degradation II (sucrose synthase): 14, 5
- D-galactose degradation I (Leloir pathway): 14, 5
- L-phenylalanine degradation II (anaerobic): 14, 6
- L-phenylalanine degradation VI (Stickland reaction): 14, 11
- L-tyrosine biosynthesis I: 14, 5
- methylerythritol phosphate pathway I: 14, 10
- methylerythritol phosphate pathway II: 14, 10
- guanine and guanosine salvage II: 14, 3
- purine nucleobases degradation II (anaerobic): 13, 6
- reductive TCA cycle II: 13, 3
- L-tyrosine degradation IV (to 4-methylphenol): 13, 5
- Calvin-Benson-Bassham cycle: 13, 11
- N10-formyl-tetrahydrofolate biosynthesis: 13, 8
- inosine 5'-phosphate degradation: 13, 3
- guanine and guanosine salvage: 13, 3
- xanthine and xanthosine salvage: 13, 3
- adenine and adenosine salvage V: 13, 2
- purine deoxyribonucleosides degradation I: 13, 2
- adenosine nucleotides degradation II: 13, 2
- fatty acid biosynthesis initiation I: 13, 8
- UDP-N-acetylmuramoyl-pentapeptide biosynthesis II (lysine-containing): 12, 8
- TCA cycle VIII (Chlamydia): 12, 6
- L-phenylalanine biosynthesis I: 12, 4
- L-tyrosine degradation II: 12, 4
- 4-hydroxyphenylpyruvate biosynthesis: 12, 4
- PWY-8017-2: 12, 11
- L-tyrosine degradation I: 12, 4
- sucrose degradation IV (sucrose phosphorylase): 12, 4
- muropeptide degradation: 12, 1
- adenine and adenosine salvage I: 12, 2
- guanosine nucleotides degradation III: 12, 3
- salinosporamide A biosynthesis: 12, 2
- pyruvate decarboxylation to acetyl CoA: 11, 7
- poly(glycerol phosphate) wall teichoic acid biosynthesis: 11, 6
- NAD phosphorylation and dephosphorylation: 11, 2
- (S)-lactate fermentation to propanoate, acetate and hydrogen: 11, 10
- L-glutamate degradation XI (reductive Stickland reaction): 11, 22
- L-arginine biosynthesis I (via L-ornithine): 11, 10
- UMP biosynthesis II: 11, 7
- uracil degradation I (reductive): 11, 4
- thymine degradation: 11, 4
- L-leucine biosynthesis: 11, 6
- L-histidine biosynthesis: 11, 10
- L-leucine degradation I: 11, 12
- mandelate degradation I: 11, 2
- 2,5-xylenol and 3,5-xylenol degradation: 11, 10
- fluoroacetate and fluorothreonine biosynthesis: 11, 2
- pyruvate fermentation to (R)-acetoin I: 10, 8
- flavin biosynthesis I (bacteria and plants): 10, 4
- 3-hydroxypropanoate cycle: 10, 6
- reductive glycine pathway of autotrophic CO2 fixation: 10, 4
- L-arginine biosynthesis II (acetyl cycle): 10, 9
- L-arginine biosynthesis III (via N-acetyl-L-citrulline): 10, 9
- UDP-N-acetylmuramoyl-pentapeptide biosynthesis I (meso-diaminopimelate containing): 10, 8
- L-arginine degradation X (arginine monooxygenase pathway): 10, 2
- formaldehyde assimilation I (serine pathway): 10, 8
- indole-3-acetate biosynthesis VI (bacteria): 10, 5
- 6-hydroxymethyl-dihydropterin diphosphate biosynthesis I: 10, 2
- tetrahydrofolate biosynthesis: 10, 7
- glycogen biosynthesis I (from ADP-D-Glucose): 10, 5
- dTDP-L-rhamnose biosynthesis: 10, 6
- m-cresol degradation: 10, 8
- pyrimidine deoxyribonucleosides degradation: 10, 2
- di-trans,poly-cis-undecaprenyl phosphate biosynthesis: 10, 3
- NAD de novo biosynthesis I (from aspartate): 9, 4
- L-threonine degradation I: 9, 5
- L-proline biosynthesis I: 9, 3
- glyoxylate cycle: 9, 1
- L-tryptophan degradation IV (via indole-3-lactate): 9, 4
- L-lysine degradation V: 9, 5
- myo-inositol degradation I: 9, 11
- propanoyl-CoA degradation II: 9, 5
- LNT-DEGRADATION: 9, 3
- 1,3-dimethylbenzene degradation to 3-methylbenzoate: 9, 8
- 1,4-dimethylbenzene degradation to 4-methylbenzoate: 9, 8
- pyruvate fermentation to (S)-acetoin: 8, 8
- NAD salvage pathway I (PNC VI cycle): 8, 3
- L-proline degradation I: 8, 2
- ammonia assimilation cycle III: 8, 9
- indole-3-acetate biosynthesis III (bacteria): 8, 1
- indole-3-acetate biosynthesis IV (bacteria): 8, 1
- acrylonitrile degradation I: 8, 1
- L-glutamate degradation II: 8, 5
- L-lysine biosynthesis I: 8, 7
- L-lysine biosynthesis II: 8, 6
- L-lysine biosynthesis III: 8, 5
- L-lysine biosynthesis VI: 8, 8
- PWY-8187: 8, 2
- UMP biosynthesis I: 8, 6
- UMP biosynthesis III: 8, 7
- UDP-N-acetylmuramoyl-pentapeptide biosynthesis III (meso-diaminopimelate containing): 8, 6
- TRPSYN-PWY2: 8, 7
- pentose phosphate pathway (non-oxidative branch) II: 8, 9
- glucosylglycerol biosynthesis: 8, 4
- photorespiration II: 8, 9
- 3-chlorotoluene degradation II: 8, 8
- toluene degradation to benzoate: 8, 8
- crotonyl-CoA/ethylmalonyl-CoA/hydroxybutyryl-CoA cycle (engineered): 8, 5
- pyruvate fermentation to (R)-acetoin II: 7, 5
- glycolate and glyoxylate degradation I: 7, 9
- UTP and CTP dephosphorylation II: 7, 5
- NAD salvage pathway II (PNC IV cycle): 7, 3
- glycine cleavage: 7, 4
- 2-oxoisovalerate decarboxylation to isobutanoyl-CoA: 7, 4
- 2-oxoglutarate decarboxylation to succinyl-CoA: 7, 4
- cis-genanyl-CoA degradation: 7, 2
- ethylene biosynthesis II (microbes): 7, 1
- L-asparagine biosynthesis III (tRNA-dependent): 7, 5
- UDP-alpha-D-glucose biosynthesis I: 7, 3
- L-aspartate degradation I: 7, 4
- L-aspartate biosynthesis: 7, 4
- sulfolactate degradation III: 7, 4
- (R)-cysteate degradation: 7, 4
- 6-hydroxymethyl-dihydropterin diphosphate biosynthesis IV (Plasmodium): 7, 2
- THRBIOSYN-GS: 7, 5
- L-ornithine degradation II (Stickland reaction): 7, 2
- L-tryptophan biosynthesis: 7, 7
- UDP-N-acetyl-D-glucosamine biosynthesis I: 7, 3
- GDP-mannose biosynthesis: 7, 3
- 1,5-anhydrofructose degradation: 7, 3
- L-cysteine degradation II: 7, 2
- S-(6-hydroxy-4-methylhexan-4-yl)-L-cysteinylglycine degradation: 7, 2
- L-lysine degradation X: 7, 4
- folate polyglutamylation: 7, 4
- glycogen biosynthesis III (from alpha-maltose 1-phosphate): 7, 3
- D-phenylglycine degradation: 7, 3
- cob(II)yrinate a,c-diamide biosynthesis II (late cobalt incorporation): 7, 3
- tetrapyrrole biosynthesis I (from glutamate): 6, 6
- NAD phosphorylation and transhydrogenation: 6, 1
- PWY-8148: 6, 1
- glyoxylate assimilation: 6, 6
- NAD de novo biosynthesis IV (anaerobic): 6, 3
- NAD de novo biosynthesis III: 6, 3
- glycine betaine degradation I: 6, 2
- glycine betaine degradation III: 6, 2
- 2'-deoxy-alpha-D-ribose 1-phosphate degradation: 6, 6
- L-isoleucine biosynthesis V: 6, 1
- L-arginine degradation I (arginase pathway): 6, 1
- L-ornithine biosynthesis I: 6, 6
- incomplete reductive TCA cycle: 6, 1
- PWY-8086-GS: 6, 4
- L-alanine degradation I: 6, 1
- ansatrienin biosynthesis: 6, 1
- PWY-8072: 6, 1
- L-cysteine biosynthesis I: 6, 4
- peptidoglycan recycling I: 6, 4
- ethylene glycol biosynthesis (engineered): 6, 18
- L-cysteine biosynthesis III (from L-homocysteine): 6, 2
- putrescine degradation I: 6, 3
- L-lysine degradation I: 6, 3
- beta-alanine biosynthesis II: 6, 8
- folate transformations I: 6, 4
- streptomycin biosynthesis: 6, 4
- biotin-carboxyl carrier protein assembly: 6, 5
- L-leucine degradation IV (Stickland reaction): 6, 2
- phosphopantothenate biosynthesis I: 6, 3
- L-arginine degradation VI (arginase 2 pathway): 6, 1
- ethylene glycol degradation: 6, 5
- chorismate biosynthesis from 3-dehydroquinate: 6, 6
- pyridoxal 5'-phosphate biosynthesis I: 6, 4
- L-arginine degradation IX (arginine:pyruvate transaminase pathway): 6, 4
- pinoresinol degradation: 6, 1
- cob(II)yrinate a,c-diamide biosynthesis I (early cobalt insertion): 6, 3
- acyl-[acyl-carrier protein] thioesterase pathway: 6, 2
- palmitoleate biosynthesis II (plants and bacteria): 6, 2
- bacterial bioluminescence: 6, 2
- mycobacterial sulfolipid biosynthesis: 6, 2
- BAI-PWY: 6, 6
- superoxide radicals degradation: 5, 3
- adenosine ribonucleotides de novo biosynthesis: 5, 3
- NAD biosynthesis from 2-amino-3-carboxymuconate semialdehyde: 5, 2
- urea cycle: 5, 5
- ARGDEGRAD-PWY2: 5, 2
- lactate fermentation to acetate, CO2 and hydrogen (Desulfovibrionales): 5, 3
- protocatechuate degradation I (meta-cleavage pathway): 5, 3
- L-glutamate biosynthesis I: 5, 7
- ammonia assimilation cycle II: 5, 8
- glutaminyl-tRNAgln biosynthesis via transamidation: 5, 2
- erythro-tetrahydrobiopterin biosynthesis I: 5, 1
- preQ0 biosynthesis: 5, 1
- threo-tetrahydrobiopterin biosynthesis: 5, 1
- tetrahydromonapterin biosynthesis: 5, 1
- 6-hydroxymethyl-dihydropterin diphosphate biosynthesis III (Chlamydia): 5, 2
- toxoflavin biosynthesis: 5, 2
- ARGSYN-SUCC-PWY: 5, 5
- L-arginine biosynthesis IV (archaebacteria): 5, 5
- vancomycin resistance II: 5, 1
- staphyloferrin A biosynthesis: 5, 1
- staphylopine biosynthesis: 5, 1
- PWY-8140: 5, 1
- L-cysteine biosynthesis VII (from S-sulfo-L-cysteine): 5, 2
- L-methionine degradation II: 5, 2
- 4-aminobutanoate degradation III: 5, 1
- erythritol biosynthesis I: 5, 16
- chitin derivatives degradation: 5, 5
- 1,2-propanediol biosynthesis from lactate (engineered): 5, 16
- CDP-6-deoxy-D-gulose biosynthesis: 5, 2
- diethylphosphate degradation: 5, 1
- sedoheptulose bisphosphate bypass: 5, 7
- 5-aminoimidazole ribonucleotide biosynthesis I: 5, 4
- inosine-5'-phosphate biosynthesis I: 5, 4
- PHLOROGLUCINOL-DEG-PWY: 5, 5
- 4-nitrotoluene degradation I: 5, 2
- p-cymene degradation to p-cumate: 5, 2
- (-)-dehydrodiconiferyl alcohol degradation: 5, 2
- L-threonine degradation III (to methylglyoxal): 5, 6
- quinate degradation II: 5, 4
- pyrimidine ribonucleosides degradation: 5, 2
- inulin degradation: 5, 1
- allantoin degradation to ureidoglycolate II (ammonia producing): 5, 3
- thiazole component of thiamine diphosphate biosynthesis I: 5, 5
- THIAZOLE-SYN-GS1: 5, 5
- cyclopropane fatty acid (CFA) biosynthesis: 5, 1
- peptidoglycan maturation (meso-diaminopimelate containing): 5, 7
- PWY2: 4, 2
- S-adenosyl-L-methionine salvage I: 4, 2
- PWY-6151-GS: 4, 2
- pyruvate fermentation to acetate II: 4, 4
- L-carnitine degradation III: 4, 3
- methylgallate degradation: 4, 2
- L-serine degradation: 4, 1
- 2-aminoethylphosphonate degradation I: 4, 2
- L-threonine degradation IV: 4, 0
- L-aspartate degradation II (aerobic): 4, 3
- L-aspartate degradation III (anaerobic): 4, 3
- L-asparagine degradation I: 4, 1
- L-glutamine degradation I: 4, 1
- mycolyl-arabinogalactan-peptidoglycan complex biosynthesis: 4, 2
- purine nucleobases degradation I (anaerobic): 4, 3
- itaconate degradation: 4, 0
- L-homoserine biosynthesis: 4, 4
- S-methyl-5-thio-alpha-D-ribose 1-phosphate degradation III: 4, 4
- dimethyl sulfide biosynthesis from methionine: 4, 2
- acrylate degradation: 4, 1
- N-acetylglucosamine degradation I: 4, 4
- sucrose biosynthesis III: 4, 1
- formaldehyde oxidation I: 4, 1
- putrescine degradation IV: 4, 3
- pyruvate fermentation to propanoate II (acrylate pathway): 4, 13
- galactitol degradation: 4, 9
- lactose and galactose degradation I: 4, 8
- N-acetyl-D-galactosamine degradation: 4, 7
- D-galactosamine and N-acetyl-D-galactosamine degradation: 4, 7
- 5-aminoimidazole ribonucleotide biosynthesis II: 4, 3
- IMPSYN-HIGH-HCO3: 4, 3
- mono-trans, poly-cis decaprenyl phosphate biosynthesis: 4, 2
- bisabolene biosynthesis (engineered): 4, 1
- 4-hydroxymandelate degradation: 4, 2
- D-arabinose degradation I: 4, 8
- 4-deoxy-L-threo-hex-4-enopyranuronate degradation: 4, 3
- 3,6-anhydro-alpha-L-galactopyranose degradation: 4, 3
- tetrahydrofolate biosynthesis II: 4, 3
- FUCDEGRA-NP: 4, 4
- L-lactaldehyde degradation (anaerobic): 4, 4
- L-arginine degradation VIII (arginine oxidase pathway): 4, 2
- thiamine salvage IV (yeast): 4, 3
- 4-nitrophenol degradation I: 4, 1
- 4-hydroxyacetophenone degradation: 4, 1
- coenzyme A biosynthesis I (prokaryotic): 4, 2
- tetrahydromethanopterin biosynthesis: 4, 2
- bile acids deconjugation: 4, 1
- thiazole component of thiamine diphosphate biosynthesis II: 4, 4
- bile acid 7alpha-dehydroxylation: 4, 6
- bile acid 7beta-dehydroxylation: 4, 6
- (aminomethyl)phosphonate degradation: 3, 1
- glyphosate degradation III: 3, 1
- pyruvate fermentation to acetoin III: 3, 5
- tetrapyrrole biosynthesis II (from glycine): 3, 3
- oleandomycin activation/inactivation: 3, 15
- ATP biosynthesis: 3, 4
- lactate biosynthesis (archaea): 3, 7
- reductive monocarboxylic acid cycle: 3, 4
- 2-deoxy-D-ribose degradation I: 3, 4
- acetate and ATP formation from acetyl-CoA I: 3, 2
- tetracenomycin C biosynthesis: 3, 1
- curacin A biosynthesis: 3, 1
- PWY-8328: 3, 0
- acetate conversion to acetyl-CoA: 3, 0
- L-glutamine biosynthesis I: 3, 2
- UDP-alpha-D-galactose biosynthesis: 3, 1
- pyruvate fermentation to propanoate I: 3, 1